AM_model (Metcalf-Lab/GBScolonization2022): Murein Biosynthesis
Organism: an organism or community that the file does not name
10 reactions and 7 genes.
The model file names no subsystems; reactions are grouped by the subsystem or pathway that their identifiers have in BiGG, VMH, KEGG or MetaCyc, so a group may be only a fragment of its pathway.

1. Murein D,D-carboxypeptidase (murein5p3p) (periplasm) (MDDCP5pp), EC 3.4.16.4
   H2O + Two linked disacharide pentapeptide and tripeptide murein units (uncrosslinked, middle of chain) => D-Alanine + Two linked disacharide tetrapeptide and tripeptide murein units (uncrosslinked, middle of chain)  (periplasm)
   Genes: WP_012420517.1

2. Murein polymerizing transglycosylase (MPTG)
   2 Undecaprenyl-diphospho-N-acetylmuramoyl-(N-acetylglucosamine)-L-ala-D-glu-meso-2,6-diaminopimeloyl-D-ala-D-ala [cytosol] => 2 H+ [cytosol] + 2 Undecaprenyl diphosphate [cytosol] + Two linked disacharide pentapeptide murein units (uncrosslinked, middle of chain) [periplasm]
   Genes: WP_012419704.1 or WP_012420281.1 or WP_012420625.1 or WP_094137922.1 or WP_162610422.1 or (WP_012420281.1 and WP_012420625.1) or (WP_012420625.1 and WP_094137922.1)

3. Murein crosslinking transpeptidase 1A:(A2pm->D-ala) (periplasm) (MCTP1App)
   Two linked disacharide pentapeptide murein units (uncrosslinked, middle of chain) => D-Alanine + Two disacharide linked murein units, pentapeptide crosslinked tetrapeptide (A2pm->D-ala) (middle of chain)  (periplasm)
   Genes: WP_012419567.1 or WP_012420281.1 or WP_094137922.1 or WP_162610422.1

4. Murein D,D-carboxypeptidase (murein5px4p) (periplasm) (MDDCP1pp), EC 3.4.16.4
   H2O + Two disacharide linked murein units, pentapeptide crosslinked tetrapeptide (A2pm->D-ala) (middle of chain) => D-Alanine + Two disacharide linked murein units, tetrapeptide corsslinked tetrapeptide (A2pm->D-ala) (middle of chain)  (periplasm)
   Genes: WP_012420517.1

5. Murein crosslinking transpeptidase 1B:(A2pm->A2pm) (periplasm) (MCTP1Bpp)
   Two linked disacharide pentapeptide murein units (uncrosslinked, middle of chain) => D-Alanyl-D-alanine + Two disacharide linked murein units, pentapeptide corsslinked tripeptide (A2pm->A2pm) (middle of chain)  (periplasm)
   Genes: WP_012419567.1 or WP_012420281.1 or WP_094137922.1 or WP_162610422.1

6. Murein D,D-carboxypeptidase (murein5p5p) (periplasm) (MDDCP3pp), EC 3.4.16.4
   H2O + Two linked disacharide pentapeptide murein units (uncrosslinked, middle of chain) => D-Alanine + Two linked disacharide pentapeptide and tetrapeptide murein units (uncrosslinked, middle of chain)  (periplasm)
   Genes: WP_012420517.1

7. Murein D,D-carboxypeptidase (murein5p4p) (periplasm) (MDDCP4pp), EC 3.4.16.4
   H2O + Two linked disacharide pentapeptide and tetrapeptide murein units (uncrosslinked, middle of chain) => D-Alanine + Two linked disacharide tetrapeptide murein units (uncrosslinked, middle of chain)  (periplasm)
   Genes: WP_012420517.1

8. Murein polymerizing transglycosylase 2 (three linked units) (MPTG2)
   Undecaprenyl-diphospho-N-acetylmuramoyl-(N-acetylglucosamine)-L-ala-D-glu-meso-2,6-diaminopimeloyl-D-ala-D-ala [cytosol] + Two linked disacharide pentapeptide murein units (uncrosslinked, middle of chain) [periplasm] => H+ [cytosol] + Undecaprenyl diphosphate [cytosol] + Three linked disacharide pentapeptide murein units (uncrosslinked, middle of chain) [periplasm]
   Genes: WP_012420281.1 or WP_012420625.1 or WP_094137922.1 or WP_162610422.1 or (WP_012420281.1 and WP_012420625.1) or (WP_012420625.1 and WP_094137922.1)

9. Murein crosslinking transpeptidase 1A:(A2pm->D-ala) (periplasm) (MCTP2App)
   Three linked disacharide pentapeptide murein units (uncrosslinked, middle of chain) => 2 D-Alanine + Three disacharide linked murein units (pentapeptide crosslinked tetrapeptide (A2pm->D-ala) tetrapeptide corsslinked tetrapeptide (A2pm->D-ala)) (middle of chain)  (periplasm)
   Genes: WP_012419567.1 or WP_012420281.1 or WP_094137922.1 or WP_162610422.1

10. Murein D,D-carboxypeptidase (murein5px4px4p) (periplasm) (MDDCP2pp), EC 3.4.16.4
   H2O + Three disacharide linked murein units (pentapeptide crosslinked tetrapeptide (A2pm->D-ala) tetrapeptide corsslinked tetrapeptide (A2pm->D-ala)) (middle of chain) => D-Alanine + Three disacharide linked murein units (tetrapeptide crosslinked tetrapeptide (A2pm->D-ala) & tetrapeptide corsslinked tetrapeptide (A2pm->D-ala)) (middle of chain)  (periplasm)
   Genes: WP_012420517.1